One subsystem of iAT_PLT_636 (SBRG/bigg_models_data), a genome-scale metabolic model of an organism or community that the file does not name: 21 reactions and 23 genes.

1. Valine transaminase, EC 2.6.1.42, 2.6.1.6
   L-Valine cytosol + 2-Oxoglutarate cytosol ⇌ 3-Methyl-2-oxobutanoate cytosol + L-Glutamate cytosol  (cytosol)
   Genes: 586

2. Isoleucine transaminase, EC 2.6.1.42
   2-Oxoglutarate cytosol + L-Isoleucine cytosol ⇌ (S)-3-Methyl-2-oxopentanoate cytosol + L-Glutamate cytosol  (cytosol)
   Genes: 586

3. Propionyl-CoA carboxylase, mitochondrial, EC 6.4.1.3
   ATP mitochondria + Propanoyl-CoA mitochondria + Bicarbonate mitochondria → ADP mitochondria + (S)-Methylmalonyl-CoA mitochondria + Phosphate mitochondria + H+ mitochondria  (mitochondrion)
   Genes: 5096 and 5095

4. Methylcrotonoyl-CoA carboxylase, mitochondrial, EC 6.4.1.4
   ATP mitochondria + 3-Methylbut-2-enoyl-CoA mitochondria + Bicarbonate mitochondria ⇌ Phosphate mitochondria + ADP mitochondria + 3-Methylglutaconyl-CoA mitochondria + H+ mitochondria  (mitochondrion)
   Genes: 56922 and 64087

5. Methylglutaconyl-coa hydratase, EC 4.2.1.18
   3-Methylglutaconyl-CoA mitochondria + H2O mitochondria ⇌ Hydroxymethylglutaryl-CoA mitochondria  (mitochondrion)
   Genes: 549

6. 3-hydroxyisobutyrate dehydrogenase, mitochondrial, EC 1.1.1.31
   3-Hydroxy-2-methylpropanoate mitochondria + Nicotinamide adenine dinucleotide mitochondria ⇌ Nicotinamide adenine dinucleotide - reduced mitochondria + H+ mitochondria + 2-Methyl-3-oxopropanoate mitochondria  (mitochondrion)
   Genes: 11112

7. Malonate-semialdehyde dehydrogenase (acetylating), mitochondrial, EC 1.2.1.18
   Nicotinamide adenine dinucleotide mitochondria + Coenzyme A mitochondria + 2-Methyl-3-oxopropanoate mitochondria → Nicotinamide adenine dinucleotide - reduced mitochondria + (R)-Methylmalonyl-CoA mitochondria + H+ mitochondria  (mitochondrion)

8. (2S,3S)-3-hydroxy-2-methylbutanoyl-CoA:NAD+ oxidoreductase, EC 1.1.1.178, 1.1.1.35
   (S)-3-Hydroxy-2-methylbutyryl-CoA mitochondria + Nicotinamide adenine dinucleotide mitochondria ⇌ Nicotinamide adenine dinucleotide - reduced mitochondria + H+ mitochondria + 2-Methyl-3-acetoacetyl-CoA mitochondria  (mitochondrion)
   Genes: 3028

9. Acetyl-CoA C-acyltransferase, EC 2.3.1.16, 2.3.1.9
   Coenzyme A mitochondria + 2-Methyl-3-acetoacetyl-CoA mitochondria ⇌ Propanoyl-CoA mitochondria + Acetyl-CoA mitochondria  (mitochondrion)
   Genes: 38

10. Methylmalonyl-CoA mutase, EC 5.4.99.2
   (R)-Methylmalonyl-CoA mitochondria ⇌ Succinyl-CoA mitochondria  (mitochondrion)
   Genes: 4594

11. 3-oxoacid CoA-transferase, EC 2.8.3.5
   Acetoacetate mitochondria + Succinyl-CoA mitochondria ⇌ Succinate mitochondria + Acetoacetyl-CoA mitochondria  (mitochondrion)
   Genes: 5019

12. Methylmalonyl-CoA epimerase/racemase, EC 5.1.99.1
   (R)-Methylmalonyl-CoA mitochondria ⇌ (S)-Methylmalonyl-CoA mitochondria  (mitochondrion)
   Genes: 84693

13. 2-oxoisovalerate dehydrogenase (acylating; 3-methyl-2-oxopentanoate), mitochondrial, EC 1.2.1, 1.2.1.25
   Nicotinamide adenine dinucleotide mitochondria + Coenzyme A mitochondria + (S)-3-Methyl-2-oxopentanoate mitochondria → Nicotinamide adenine dinucleotide - reduced mitochondria + CO2 mitochondria + 2-Methylbutanoyl-CoA mitochondria  (mitochondrion)
   Genes: (594 and 593) and 1629 and 1738

14. 2-methylacyl-coa dehydrogenase, trans-2-Methylbut-2-enoyl-CoA forming, EC 1.3.99.3
   Flavin adenine dinucleotide oxidized mitochondria + 2-Methylbutanoyl-CoA mitochondria → trans-2-Methylbut-2-enoyl-CoA mitochondria + Flavin adenine dinucleotide reduced mitochondria  (mitochondrion)
   Genes: 34 or 36

15. Enoyl-coa hydratase, 3-Hydroxy-2-methylbutyryl-CoA forming, EC 4.2.1.17
   trans-2-Methylbut-2-enoyl-CoA mitochondria + H2O mitochondria ⇌ (S)-3-Hydroxy-2-methylbutyryl-CoA mitochondria  (mitochondrion)
   Genes: 3032 and 1892 and 3030

16. 2-oxoisovalerate dehydrogenase (acylating; 3-methyl-2-oxobutanoate), mitochondrial, EC 1.2.1.25
   Nicotinamide adenine dinucleotide mitochondria + Coenzyme A mitochondria + 3-Methyl-2-oxobutanoate mitochondria → Nicotinamide adenine dinucleotide - reduced mitochondria + Isobutyryl-CoA mitochondria + CO2 mitochondria  (mitochondrion)
   Genes: (594 and 593) and 1629 and 1738

17. 2-methylacyl-coa dehydrogenase, 2-Methylprop-2-enoyl-CoA forming, EC 1.3.8, 1.3.99.3
   Flavin adenine dinucleotide oxidized mitochondria + Isobutyryl-CoA mitochondria → 2-Methylprop-2-enoyl-CoA mitochondria + Flavin adenine dinucleotide reduced mitochondria  (mitochondrion)
   Genes: 27034 or 34

18. Enoyl-coa hydratase, 3-Hydroxyisobutyryl-CoA forming, EC 4.2.1.17
   2-Methylprop-2-enoyl-CoA mitochondria + H2O mitochondria ⇌ (S)-3-Hydroxyisobutyryl-CoA mitochondria  (mitochondrion)
   Genes: 3032 and 1892 and 3030

19. 3-hydroxyisobutyryl-CoA hydrolase, mitochondrial, EC 3.1.2.4
   H2O mitochondria + (S)-3-Hydroxyisobutyryl-CoA mitochondria → 3-Hydroxy-2-methylpropanoate mitochondria + H+ mitochondria + Coenzyme A mitochondria  (mitochondrion)

20. 2-oxoisovalerate dehydrogenase (acylating; 4-methyl-2-oxopentaoate), mitochondrial, EC 1.2.1, 1.2.1.25
   Nicotinamide adenine dinucleotide mitochondria + Coenzyme A mitochondria + 4-Methyl-2-oxopentanoate mitochondria → Isovaleryl-CoA mitochondria + Nicotinamide adenine dinucleotide - reduced mitochondria + CO2 mitochondria  (mitochondrion)
   Genes: (594 and 593) and 1629 and 1738

21. Isovaleryl-coa dehydrogenase, EC 1.3.8.4, 1.3.8.7, 1.3.99.10
   Isovaleryl-CoA mitochondria + Flavin adenine dinucleotide oxidized mitochondria → Flavin adenine dinucleotide reduced mitochondria + 3-Methylbut-2-enoyl-CoA mitochondria  (mitochondrion)
   Genes: 3712

Genes: 586, 5096, 5095, 594, 593, 1629, 1738, 5019, 4594, 3032, 1892, 3030, 27034, 34, 3712, 36, 38, 84693, 549, 56922, 64087, 11112, 3028

Subsystem: Valine, Leucine, and Isoleucine Metabolism